Styrene degradation - Streptococcus pyogenes MGAS9429 (serotype M12)
KEGG pathway spk00643
Organism: Streptococcus pyogenes MGAS9429 (serotype M12) (Prokaryotes > Bacteria > Bacilli > Streptococcus)
The steps and any description are KEGG's general ones. This genome's genes are matched to them by orthology.
Class: Metabolism > Xenobiotics biodegradation and metabolism

## Reactions
Acrylamide => Acrylic acid. Acrylic acid + Ammonia <=> Acrylamide + H2O (R05551, EC 3.5.1.4). Catalysed by amidase: amiC (MGAS9429_Spy0761).
3-Vinylcatechol => 2-Hydroxy-6-oxoocta-2,4,7-trienoate. 3-Vinylcatechol + Oxygen <=> 2-Hydroxy-6-oxoocta-2,4,7-trienoate (R05404, EC 1.13.11.2). Catalysed by catechol 2,3-dioxygenase: MGAS9429_Spy1798.
2-Phenylacetamide => Phenylacetic acid. 2-Phenylacetamide + H2O <=> Phenylacetic acid + Ammonia (R02540, EC 3.5.1.4). Catalysed by amidase: amiC.
